A KEGG organism pathway
Organism: Dehalobacter sp. DCA (Prokaryotes > Bacteria > Clostridia > Dehalobacter)
Derived from the reference map by orthology, which does not show that the pathway is active here.

Reaction sequence 1:
(1) D-Fructose 6-phosphate + D-Glyceraldehyde 3-phosphate <=> D-Erythrose 4-phosphate + D-Xylulose 5-phosphate (R01067, EC 2.2.1.1). Catalysed by transketolase: DHBDCA_p2851, DHBDCA_p2852, DHBDCA_p1560, DHBDCA_p1561.
(2) D-Erythrose 4-phosphate + D-Fructose 6-phosphate <=> Sedoheptulose 7-phosphate + D-Glyceraldehyde 3-phosphate. Sedoheptulose 7-phosphate + D-Glyceraldehyde 3-phosphate <=> D-Erythrose 4-phosphate + D-Fructose 6-phosphate (R08575, EC 2.2.1.2). Catalysed by transaldolase: DHBDCA_p2897.
(3) Sedoheptulose 7-phosphate + D-Glyceraldehyde 3-phosphate <=> D-Ribose 5-phosphate + D-Xylulose 5-phosphate (R01641, EC 2.2.1.1). Catalysed by transketolase: DHBDCA_p2851, DHBDCA_p2852, DHBDCA_p1560, DHBDCA_p1561.
(4) D-Xylulose 5-phosphate <=> D-Ribulose 5-phosphate. D-Ribulose 5-phosphate <=> D-Xylulose 5-phosphate (R01529, EC 5.1.3.1). Catalysed by ribulose-phosphate 3-epimerase: DHBDCA_p2168.
(5) D-Ribulose 5-phosphate <=> D-Ribose 5-phosphate. D-Ribose 5-phosphate <=> D-Ribulose 5-phosphate (R01056, EC 5.3.1.6). Catalysed by ribose 5-phosphate isomerase B: DHBDCA_p2888.

Reaction sequence 2 (genes listed for only part of it):
(1) beta-D-Glucose 6-phosphate => D-Glucono-1,5-lactone 6-phosphate. Reaction R02736 or R10907. No gene is listed for this step.
(2) D-Glucono-1,5-lactone 6-phosphate => 6-Phospho-D-gluconate. Reaction R02035. No gene is listed for this step.
(3) 6-Phospho-D-gluconate => D-Ribulose 5-phosphate. Reaction R01528 or R10221. No gene is listed for this step.
(4) D-Ribulose 5-phosphate <=> D-Xylulose 5-phosphate. Reaction R01529 (DHBDCA_p2168), as in step 4 of reaction sequence 1.
(5) From the product of step 3: D-Ribulose 5-phosphate <=> D-Ribose 5-phosphate. Reaction R01056 (DHBDCA_p2888), as in step 5 of reaction sequence 1.
(6) D-Ribose 5-phosphate + D-Xylulose 5-phosphate <=> Sedoheptulose 7-phosphate + D-Glyceraldehyde 3-phosphate. Reaction R01641 (DHBDCA_p2851, DHBDCA_p2852, DHBDCA_p1560, DHBDCA_p1561), as in step 3 of reaction sequence 1.
(7) Sedoheptulose 7-phosphate + D-Glyceraldehyde 3-phosphate <=> D-Erythrose 4-phosphate + D-Fructose 6-phosphate. Reaction R08575 (DHBDCA_p2897), as in step 2 of reaction sequence 1.
(8) D-Erythrose 4-phosphate + D-Xylulose 5-phosphate <=> D-Fructose 6-phosphate + D-Glyceraldehyde 3-phosphate. Reaction R01067 (DHBDCA_p2851, DHBDCA_p2852, DHBDCA_p1560, DHBDCA_p1561), as in step 1 of reaction sequence 1.
(9) D-Fructose 6-phosphate <=> alpha-D-Glucose 6-phosphate. alpha-D-Glucose 6-phosphate <=> D-Fructose 6-phosphate (R13199, EC 5.3.1.9). Catalysed by glucose-6-phosphate isomerase: DHBDCA_p2784.
(10) alpha-D-Glucose 6-phosphate <=> beta-D-Glucose 6-phosphate (R02739, EC 5.3.1.9). Catalysed by glucose-6-phosphate isomerase: DHBDCA_p2784.

Reaction sequence 3 (genes listed for only part of it):
(1) D-Ribulose 5-phosphate + Formaldehyde <=> D-arabino-Hex-3-ulose 6-phosphate. Reaction R05338. No gene is listed for this step.
(2) D-arabino-Hex-3-ulose 6-phosphate <=> D-Fructose 6-phosphate. Reaction R05339. No gene is listed for this step.
(3) D-Fructose 6-phosphate => D-Fructose 1,6-bisphosphate. ATP + D-Fructose 6-phosphate <=> ADP + D-Fructose 1,6-bisphosphate (R00756, EC 2.7.1.11). Catalysed by 6-phosphofructokinase 1: DHBDCA_p813.
(4) D-Fructose 1,6-bisphosphate <=> D-Glyceraldehyde 3-phosphate. D-Fructose 1,6-bisphosphate <=> Glycerone phosphate + D-Glyceraldehyde 3-phosphate (R01068, EC 4.1.2.13). Catalysed by fructose-bisphosphate aldolase, class II: DHBDCA_p2804.

Further reactions:
* D-Ribose 5-phosphate <=> 5-Phospho-alpha-D-ribose 1-diphosphate. ATP + D-Ribose 5-phosphate <=> AMP + 5-Phospho-alpha-D-ribose 1-diphosphate (R01049, EC 2.7.6.1). Catalysed by ribose-phosphate pyrophosphokinase: DHBDCA_p262.
* D-Fructose 1,6-bisphosphate => D-Fructose 6-phosphate. D-Fructose 1,6-bisphosphate + H2O <=> D-Fructose 6-phosphate + Orthophosphate (R00762, EC 3.1.3.11). Catalysed by fructose-1,6-bisphosphatase II: glpX (DHBDCA_p2896).
* alpha-D-Glucose 6-phosphate <=> beta-D-Fructose 6-phosphate (R02740, EC 5.3.1.9). Catalysed by glucose-6-phosphate isomerase: DHBDCA_p2784.
* alpha-D-Ribose 1-phosphate <=> D-Ribose 5-phosphate (R01057, EC 5.4.2.2, 5.4.2.7). Catalysed by phosphoglucomutase: DHBDCA_p2783; phosphopentomutase: DHBDCA_p476; phosphomannomutase / phosphoglucomutase: DHBDCA_p1082.
* 2-Deoxy-D-ribose 1-phosphate <=> 2-Deoxy-D-ribose 5-phosphate (R02749, EC 5.4.2.7). Catalysed by phosphopentomutase: DHBDCA_p476.
* 2-Deoxy-D-ribose 5-phosphate <=> D-Glyceraldehyde 3-phosphate. 2-Deoxy-D-ribose 5-phosphate <=> D-Glyceraldehyde 3-phosphate + Acetaldehyde (R01066, EC 4.1.2.4). Catalysed by deoxyribose-phosphate aldolase: DHBDCA_p2539.

Name of this pathway: Pentose phosphate pathway - Dehalobacter sp. DCA
KEGG pathway ded00030
Class: Metabolism > Carbohydrate metabolism

Modules complete in this genome:
* PRPP biosynthesis, ribose-5P => PRPP (M00005)
* Pentose phosphate pathway, non-oxidative phase, fructose-6P => ribose-5P (M00007)
